One subsystem of Oleispira_sp_MAG_02_testmultiplegenomes (TheMEMOLab/SalmonMicrobialGenomeAtlas_SMGA), a genome-scale metabolic model of an organism or community that the file does not name: 13 reactions and 18 genes.
The model file names no subsystems; reactions are grouped by the subsystem or pathway that their identifiers have in BiGG, VMH, KEGG or MetaCyc, so a group may be only a fragment of its pathway.

- ATP + Oxaloacetate -> ADP + CO2 + Phosphoenolpyruvate in the cytosol. ATP oxaloacetate carboxy lyase transphosphorylatingphosphoenolpyruvate forming (EC 4.1.1.49), encoded by Oleispira_sp._MAG_02__testmultiplegenomes.RAST.CDS.759 or Oleispira_sp._MAG_02__testmultiplegenomes.RAST.CDS.1048.
- H+ + ADP + Phosphoenolpyruvate -> ATP + Pyruvate in the cytosol. ATP pyruvate 2 O phosphotransferase (EC 2.7.1.40), encoded by unknown gene.
- H+ + Thiamine diphosphate + Pyruvate -> CO2 + Hydroxy ethyl Thiamin diphosphate in the cytosol. pyruvate thiamin diphosphate acetaldehydetransferase decarboxylating (EC 1.2.4.1, 2.2.1.6, 4.1.1.1), encoded by (Oleispira_sp._MAG_02__testmultiplegenomes.RAST.CDS.1943 and Oleispira_sp._MAG_02__testmultiplegenomes.RAST.CDS.1944) or Oleispira_sp._MAG_02__testmultiplegenomes.RAST.CDS.1697.
- Hydroxy ethyl Thiamin diphosphate + Lipoamide -> Thiamine diphosphate + S-Acetyldihydrolipoamide in the cytosol. R03270 (EC 1.2.4.1), encoded by Oleispira_sp._MAG_02__testmultiplegenomes.RAST.CDS.1697.
- CoA + S-Acetyldihydrolipoamide -> Acetyl-CoA + Dihydrolipoamide in the cytosol. acetyl CoA enzyme N6 dihydrolipoyllysine S acetyltransferase (EC 2.3.1.12), encoded by Oleispira_sp._MAG_02__testmultiplegenomes.RAST.CDS.291 or Oleispira_sp._MAG_02__testmultiplegenomes.RAST.CDS.1696.
- D-Glycerate 2-phosphate <-> H2O + Phosphoenolpyruvate in the cytosol. 2 phospho D glycerate hydro lyase phosphoenolpyruvate forming (EC 4.2.1.11), encoded by Oleispira_sp._MAG_02__testmultiplegenomes.RAST.CDS.361 or Oleispira_sp._MAG_02__testmultiplegenomes.RAST.CDS.175.
- H2O + NAD+ + Acetaldehyde -> 2 H+ + NADH + Acetate in the cytosol. Acetaldehyde NAD plus oxidoreductase (EC 1.2.1.3, 1.2.1.5), encoded by Oleispira_sp._MAG_02__testmultiplegenomes.RAST.CDS.966 or Oleispira_sp._MAG_02__testmultiplegenomes.RAST.CDS.1104.
- D-Glucose 6-phosphate -> D-Glucose 1-phosphate in the cytosol. alpha D Glucose 1 phosphate 1 6 phosphomutase (EC 5.4.2.2, 5.4.2.5), encoded by unknown gene.
- Glyceraldehyde 3-phosphate <-> Dihydroxyacetone phosphate in the cytosol. D glyceraldehyde 3 phosphate aldose ketose isomerase (EC 5.3.1.1), encoded by Oleispira_sp._MAG_02__testmultiplegenomes.RAST.CDS.1629 or Oleispira_sp._MAG_02__testmultiplegenomes.RAST.CDS.2240.
- Phosphate + NAD+ + Glyceraldehyde 3-phosphate <-> H+ + NADH + 3-Phospho-D-glyceroyl phosphate in the cytosol. D glyceraldehyde 3 phosphate NAD plus oxidoreductase phosphorylating (EC 1.2.1.12, 1.2.1.59), encoded by Oleispira_sp._MAG_02__testmultiplegenomes.RAST.CDS.543 or Oleispira_sp._MAG_02__testmultiplegenomes.RAST.CDS.716.
- ATP + 3-Phospho-D-glycerate <-> ADP + 3-Phospho-D-glyceroyl phosphate in the cytosol. ATP 3 phospho D glycerate 1 phosphotransferase (EC 2.7.2.3), encoded by Oleispira_sp._MAG_02__testmultiplegenomes.RAST.CDS.1599.
- D-Glycerate 2-phosphate <-> 3-Phospho-D-glycerate in the cytosol. 2 Phospho D glycerate 2 3 phosphomutase (EC 5.4.2.1, 5.4.2.11, 5.4.2.12), encoded by Oleispira_sp._MAG_02__testmultiplegenomes.RAST.CDS.1812.
- Beta D glucose 6 phosphate <-> D-Fructose 6-phosphate in the cytosol. beta D Glucose 6 phosphate ketol isomerase (EC 5.3.1.9), encoded by Oleispira_sp._MAG_02__testmultiplegenomes.RAST.CDS.1158.

Genes: Oleispira_sp._MAG_02__testmultiplegenomes.RAST.CDS.1943, Oleispira_sp._MAG_02__testmultiplegenomes.RAST.CDS.1944, Oleispira_sp._MAG_02__testmultiplegenomes.RAST.CDS.1697, Oleispira_sp._MAG_02__testmultiplegenomes.RAST.CDS.759, Oleispira_sp._MAG_02__testmultiplegenomes.RAST.CDS.1048, Oleispira_sp._MAG_02__testmultiplegenomes.RAST.CDS.361, Oleispira_sp._MAG_02__testmultiplegenomes.RAST.CDS.175, Oleispira_sp._MAG_02__testmultiplegenomes.RAST.CDS.966, Oleispira_sp._MAG_02__testmultiplegenomes.RAST.CDS.1104, Oleispira_sp._MAG_02__testmultiplegenomes.RAST.CDS.1629, Oleispira_sp._MAG_02__testmultiplegenomes.RAST.CDS.2240, Oleispira_sp._MAG_02__testmultiplegenomes.RAST.CDS.543, Oleispira_sp._MAG_02__testmultiplegenomes.RAST.CDS.716, Oleispira_sp._MAG_02__testmultiplegenomes.RAST.CDS.1599, Oleispira_sp._MAG_02__testmultiplegenomes.RAST.CDS.1812, Oleispira_sp._MAG_02__testmultiplegenomes.RAST.CDS.291, Oleispira_sp._MAG_02__testmultiplegenomes.RAST.CDS.1696, Oleispira_sp._MAG_02__testmultiplegenomes.RAST.CDS.1158

Subsystem: Glycolysis / Gluconeogenesis